Cardiolipin Biosynthesis CL(16:1(9Z)/18:1(9Z)/20:2(11Z,14Z)/22:6(4Z,7Z,10Z,13Z,16Z,19Z)) (SMP0284435)

Organism: Mus musculus
Category: Metabolite Pathway / Metabolic

Summary
Cardiolipin (CL) is an important component of the inner mitochondrial membrane where it constitutes about 20% of the total lipid composition. It is essential for the optimal function of numerous enzymes that are involved in mitochondrial energy metabolism (Wikipedia). Cardiolipin biosynthesis occurs mainly in the mitochondria, but there also exists an alternative synthesis route for CDP-diacylglycerol that takes place in the endoplasmic reticulum. This second route may supplement this pathway. All membrane-localized enzymes are coloured dark green in the image. First, dihydroxyacetone phosphate (or glycerone phosphate) from glycolysis is used by the cytosolic enzyme glycerol-3-phosphate dehydrogenase [NAD(+)] to synthesize sn-glycerol 3-phosphate. Second, the mitochondrial outer membrane enzyme glycerol-3-phosphate acyltransferase esterifies an acyl-group to the sn-1 position of sn-glycerol 3-phosphate to form 1-acyl-sn-glycerol 3-phosphate (lysophosphatidic acid or LPA). Third, the enzyme 1-acyl-sn-glycerol-3-phosphate acyltransferase converts LPA into phosphatidic acid (PA or 1,2-diacyl-sn-glycerol 3-phosphate) by esterifying an acyl-group to the sn-2 position of the glycerol backbone. PA is then transferred to the inner mitochondrial membrane to continue cardiolipin synthesis. Fourth, magnesium-dependent phosphatidate cytidylyltransferase catalyzes the conversion of PA into CDP-diacylglycerol. Fifth, CDP-diacylglycerol--glycerol-3-phosphate 3-phosphatidyltransferase synthesizes phosphatidylglycerophosphate (PGP). Sixth, phosphatidylglycerophosphatase and protein-tyrosine phosphatase dephosphorylates PGP to form phosphatidylglycerol (PG). Last, cardiolipin synthase catalyzes the synthesis of cardiolipin by transferring a phosphatidyl group from a second CDP-diacylglycerol to PG. It requires a divalent metal cation cofactor.

Reactions among these elements
1. Dihydroxyacetone phosphate + NADH => Glycerol 3-phosphate + NAD; enzyme: Glycerol-3-phosphate dehydrogenase [NAD(+)], cytoplasmic (Gpd1)
2. LysoPA(16:1(9Z)/0:0) + Oleoyl-CoA => PA(16:1(9Z)/18:1(9Z)) + Coenzyme A; enzyme: 1-Acyl-sn-glycerol-3-phosphate acyltransferase epsilon (Agpat5)
3. Cytidine triphosphate + PA(16:1(9Z)/18:1(9Z)) => Pyrophosphate + CDP-DG(16:1(9Z)/18:1(9Z)); enzyme: Phosphatidate cytidylyltransferase 2 (Cds2)
4. CDP-DG(16:1(9Z)/18:1(9Z)) + Glycerol 3-phosphate => PGP(16:1(9Z)/18:1(9Z)) + Cytidine monophosphate; enzyme: CDP-diacylglycerol--glycerol-3-phosphate 3-phosphatidyltransferase, mitochondrial (Pgs1)

Proteins
Glycerol-3-phosphate dehydrogenase [NAD(+)], cytoplasmic (Gpd1, P13707); Glycerol-3-phosphate dehydrogenase [NAD(+)], cytoplasmic (Gpd1, Q5DTS5); 1-Acyl-sn-glycerol-3-phosphate acyltransferase epsilon (Agpat5, Q9D1E8); 1-acyl-sn-glycerol-3-phosphate acyltransferase epsilon (Agpat5, Q8CGN6); Phosphatidate cytidylyltransferase 2 (Cds2, Q99L43); Phosphatidate cytidylyltransferase 2 (Cds2, Q6NSU1); CDP-diacylglycerol--glycerol-3-phosphate 3-phosphatidyltransferase, mitochondrial (Pgs1, Q8BHF7); CDP-diacylglycerol--glycerol-3-phosphate 3-phosphatidyltransferase, mitochondrial (Pgs1, Q8R4R7); Phosphatidylglycerophosphatase and protein-tyrosine phosphatase 1 (Ptpmt1, Q66GT5); Phosphatidylglycerophosphatase and protein-tyrosine phosphatase 1 (Ptpmt1, Q9D622); Glycerol-3-phosphate acyltransferase; Cardiolipin synthase

Genes in the diagram
Gpam, Crls1

Metabolites
CDP-DG(16:1(9Z)/18:1(9Z)); Coenzyme A; Cytidine monophosphate; Cytidine triphosphate; Dihydroxyacetone phosphate; Glycerol 3-phosphate; Hydrogen Ion; LysoPA(16:1(9Z)/0:0); NAD; NADH; Oleoyl-CoA; PA(16:1(9Z)/18:1(9Z)); PG(16:0/16:0); PGP(16:1(9Z)/18:1(9Z)); Phosphate; Pyrophosphate; Water

References
PMID 3027100, PMID 3755721, PMID 3015943, PMID 1721057, PMID 16682971, PMID 16141072